One subsystem of nl1_transposed_filled_constrained (YahyaFarooqi/AntiGEM), a genome-scale metabolic model of Bacillus subtilis subsp. subtilis str. 168: 5 reactions and 9 genes.
The model file names no subsystems; reactions are grouped by the subsystem or pathway that their identifiers have in BiGG, VMH, KEGG or MetaCyc, so a group may be only a fragment of its pathway.

reaction | equation | compartment | EC | gene rule | PMID
Acyl-CoA dehydrogenase (hexanoyl-CoA) | H+ + Trans-Hex-2-enoyl-CoA + NADH <=> Hexanoyl-CoA (n-C6:0CoA) + NAD+ | cytosol | 1.3.1.44 | acdA or mmgC | -
Acyl-CoA dehydrogenase (butanoyl-CoA) | Crotonoyl-CoA + H+ + NADH <=> Butanoyl-CoA + NAD+ | cytosol | 1.3.1.44, 1.3.99.2, 1.3.1.9 | fadE or mmgC or acdA or ldeJ or ydbM | -
Acyl-CoA dehydrogenase (octanoyl-CoA) | NAD+ + Octanoyl-CoA (n-C8:0CoA) <=> H+ + NADH + Trans-Oct-2-enoyl-CoA | cytosol | 1.3.99.3 | mmgC or acdA | -
Acyl-CoA dehydrogenase (tetradecanoyl-CoA) | NAD+ + Tetradecanoyl-CoA (n-C14:0CoA) <=> H+ + NADH + Trans-Tetradec-2-enoyl-CoA | cytosol | 1.3.99.3 | acdA or mmgC | -
Fatty acid  CoA ligase  octadecanoate | ATP + CoA + Octadecanoate (n-C18:0) <=> AMP + Diphosphate + Stearyl CoA n C180CoA | cytosol | 6.2.1.3 | lcfB or yhfT or ldeI or lcfA | -

Subsystem: Fatty Acid Degradation